Pathway: Biosynthesis of nucleotide sugars - Desulfonema magnum
KEGG pathway dmm01250
Organism: Desulfonema magnum (Prokaryotes > Bacteria > Thermodesulfobacteriota > Desulfonema)
Projected from a reference pathway through KEGG orthologs, so not all of it need apply to this organism.
Class: Pathway map

[UDP-MurNAc biosynthesis, Fru-6P => UDP-MurNAc (module M00995, complete in this genome)]
(1) D-Fructose 6-phosphate => D-Glucosamine 6-phosphate. L-Glutamine + D-Fructose 6-phosphate <=> L-Glutamate + D-Glucosamine 6-phosphate (R00768, EC 2.6.1.16). Catalysed by glutamine---fructose-6-phosphate transaminase (isomerizing): glmS (dnm_063020).
(2) D-Glucosamine 6-phosphate => alpha-D-Glucosamine 1-phosphate. alpha-D-Glucosamine 1-phosphate <=> D-Glucosamine 6-phosphate (R02060, EC 5.4.2.10). Catalysed by phosphoglucosamine mutase: glmM (dnm_086020).
(3) alpha-D-Glucosamine 1-phosphate => N-Acetyl-alpha-D-glucosamine 1-phosphate. Acetyl-CoA + alpha-D-Glucosamine 1-phosphate <=> CoA + N-Acetyl-alpha-D-glucosamine 1-phosphate (R05332, EC 2.3.1.157). Catalysed by bifunctional UDP-N-acetylglucosamine pyrophosphorylase / glucosamine-1-phosphate N-acetyltransferase: dnm_020060.
(4) N-Acetyl-alpha-D-glucosamine 1-phosphate => UDP-N-acetyl-alpha-D-glucosamine. UTP + N-Acetyl-alpha-D-glucosamine 1-phosphate <=> Diphosphate + UDP-N-acetyl-alpha-D-glucosamine (R00416, EC 2.7.7.23). Catalysed by bifunctional UDP-N-acetylglucosamine pyrophosphorylase / glucosamine-1-phosphate N-acetyltransferase: dnm_020060; UDP-N-acetylglucosamine pyrophosphorylase: dnm_092990.
(5) UDP-N-acetyl-alpha-D-glucosamine => UDP-N-acetyl-3-(1-carboxyvinyl)-D-glucosamine. Phosphoenolpyruvate + UDP-N-acetyl-alpha-D-glucosamine <=> UDP-N-acetyl-3-(1-carboxyvinyl)-D-glucosamine + Orthophosphate (R00660, EC 2.5.1.7). Catalysed by UDP-N-acetylglucosamine 1-carboxyvinyltransferase: murA (dnm_022260).
(6) UDP-N-acetyl-3-(1-carboxyvinyl)-D-glucosamine => UDP-N-acetylmuramate. UDP-N-acetylmuramate + NAD+ <=> UDP-N-acetyl-3-(1-carboxyvinyl)-D-glucosamine + NADH + H+ (R03191, EC 1.3.1.98). Catalysed by UDP-N-acetylmuramate dehydrogenase: murB (dnm_000640). Alternatively: UDP-N-acetylmuramate + NADP+ <=> UDP-N-acetyl-3-(1-carboxyvinyl)-D-glucosamine + NADPH + H+ (R03192, EC 1.3.1.98). Catalysed by UDP-N-acetylmuramate dehydrogenase: murB.

[CMP-KDO biosynthesis, ribulose-5P => CMP-KDO (module M00063, complete in this genome)]
(1) D-Ribulose 5-phosphate => D-Arabinose 5-phosphate. D-Arabinose 5-phosphate <=> D-Ribulose 5-phosphate (R01530, EC 5.3.1.13). Catalysed by arabinose-5-phosphate isomerase: kdsD (dnm_029310).
(2) D-Arabinose 5-phosphate => 3-Deoxy-D-manno-octulosonate 8-phosphate. 3-Deoxy-D-manno-octulosonate 8-phosphate + Orthophosphate <=> Phosphoenolpyruvate + D-Arabinose 5-phosphate + H2O (R03254, EC 2.5.1.55). Catalysed by 2-dehydro-3-deoxyphosphooctonate aldolase (KDO 8-P synthase): kdsA (dnm_024670).
(3) 3-Deoxy-D-manno-octulosonate 8-phosphate => 3-Deoxy-D-manno-octulosonate. 3-Deoxy-D-manno-octulosonate 8-phosphate + H2O <=> 3-Deoxy-D-manno-octulosonate + Orthophosphate (R03350, EC 3.1.3.45). Catalysed by 3-deoxy-D-manno-octulosonate 8-phosphate phosphatase (KDO 8-P phosphatase): kdsC (dnm_024680).
(4) 3-Deoxy-D-manno-octulosonate => CMP-3-deoxy-D-manno-octulosonate. CTP + 3-Deoxy-D-manno-octulosonate <=> Diphosphate + CMP-3-deoxy-D-manno-octulosonate (R03351, EC 2.7.7.38). Catalysed by 3-deoxy-manno-octulosonate cytidylyltransferase (CMP-KDO synthetase): kdsB (dnm_084550).

[dTDP-L-Rha biosynthesis, Glc-1P => dTDP-L-Rha (module M00793, complete in this genome)]
(1) D-Glucose 1-phosphate => dTDP-glucose. dTTP + D-Glucose 1-phosphate <=> Diphosphate + dTDP-glucose (R02328, EC 2.7.7.24). Catalysed by glucose-1-phosphate thymidylyltransferase: rmlA (dnm_017660).
(2) dTDP-glucose => dTDP-4-oxo-6-deoxy-D-glucose. dTDP-glucose <=> dTDP-4-oxo-6-deoxy-D-glucose + H2O (R06513, EC 4.2.1.46). Catalysed by dTDP-glucose 4,6-dehydratase: dnm_004820, rfbB (dnm_062250).
(3) dTDP-4-oxo-6-deoxy-D-glucose <=> dTDP-4-dehydro-beta-L-rhamnose (R06514, EC 5.1.3.13). Catalysed by dTDP-4-dehydrorhamnose 3,5-epimerase: rmlC (dnm_017670), dnm_057700.
(4) dTDP-4-dehydro-beta-L-rhamnose => dTDP-L-rhamnose. dTDP-L-rhamnose + NADP+ <=> dTDP-4-dehydro-beta-L-rhamnose + NADPH + H+ (R02777, EC 1.1.1.133). Catalysed by dTDP-4-dehydrorhamnose reductase: rmlD (dnm_017680), dnm_090090.

[UDP-L-FucNAc biosynthesis, UDP-GlcNAc => UDP-L-FucNAc (module M00923, complete in this genome)]
(1) UDP-N-acetyl-alpha-D-glucosamine => UDP-2-acetamido-2,6-dideoxy-beta-L-arabino-hexos-4-ulose. UDP-N-acetyl-alpha-D-glucosamine <=> UDP-2-acetamido-2,6-dideoxy-beta-L-arabino-hexos-4-ulose + H2O (R09697, EC 4.2.1.115). Catalysed by UDP-N-acetylglucosamine 4,6-dehydratase: pseB (dnm_039420), dnm_097000.
(2) UDP-2-acetamido-2,6-dideoxy-beta-L-arabino-hexos-4-ulose <=> UDP-2-acetamido-2,6-dideoxy-beta-L-lyxo-4-hexulose (R12553, EC 1.1.1.367). Catalysed by UDP-2-acetamido-2,6-beta-L-arabino-hexul-4-ose reductase: dnm_096990.
(3) UDP-2-acetamido-2,6-dideoxy-beta-L-lyxo-4-hexulose => UDP-2-acetamido-2,6-dideoxy-beta-L-talose. UDP-2-acetamido-2,6-dideoxy-beta-L-lyxo-4-hexulose + NADPH + H+ <=> UDP-2-acetamido-2,6-dideoxy-beta-L-talose + NADP+ (R12552, EC 1.1.1.367). Catalysed by UDP-2-acetamido-2,6-beta-L-arabino-hexul-4-ose reductase: dnm_096990.
(4) UDP-2-acetamido-2,6-dideoxy-beta-L-talose <=> UDP-N-acetyl-beta-L-fucosamine (R10676, EC 5.1.3.28). Catalysed by UDP-N-acetyl-L-fucosamine synthase: wecB2 (dnm_096980).

[GDP-L-Fuc biosynthesis, GDP-Man => GDP-L-Fuc (module M01016, complete in this genome)]
(1) GDP-mannose => GDP-4-dehydro-6-deoxy-D-mannose. GDP-mannose <=> GDP-4-dehydro-6-deoxy-D-mannose + H2O (R00888, EC 4.2.1.47). Catalysed by GDPmannose 4,6-dehydratase: gmd (dnm_009510).
(2) GDP-4-dehydro-6-deoxy-D-mannose => GDP-L-fucose. GDP-L-fucose + NADP+ <=> GDP-4-dehydro-6-deoxy-D-mannose + NADPH + H+ (R05692, EC 1.1.1.271). Catalysed by GDP-L-fucose synthase: fcl (dnm_009460).

[UDP-GlcA/GalA biosynthesis, UDP-Glc => UDP-GlcA => UDP-GalA (module M00999, complete in this genome)]
(1) UDP-glucose => UDP-glucuronate. UDP-glucose + H2O + 2 NAD+ <=> UDP-glucuronate + 2 NADH + 2 H+ (R00286, EC 1.1.1.22). Catalysed by UDPglucose 6-dehydrogenase: ugd (dnm_044510).
(2) UDP-glucuronate <=> UDP-D-galacturonate (R01385, EC 5.1.3.6). Catalysed by UDP-glucuronate 4-epimerase: dnm_059590.

[ADP-LDmanHep biosynthesis, sedoheptulose-7P => ADP-LDmanHep (module M00064, partly present)]
(1) Sedoheptulose 7-phosphate <=> D-glycero-beta-D-manno-Heptose 7-phosphate (R05645, EC 5.3.1.28). Catalysed by D-sedoheptulose 7-phosphate isomerase: dnm_039220, gmhA (dnm_061810).
(2) D-glycero-beta-D-manno-Heptose 7-phosphate => D-glycero-beta-D-manno-Heptose 1,7-bisphosphate. ATP + D-glycero-beta-D-manno-Heptose 7-phosphate <=> ADP + D-glycero-beta-D-manno-Heptose 1,7-bisphosphate (R05646, EC 2.7.1.167). Catalysed by D-beta-D-heptose 7-phosphate kinase / D-beta-D-heptose 1-phosphate adenosyltransferase: hldE (dnm_098060).
(3) D-glycero-beta-D-manno-Heptose 1,7-bisphosphate => D-glycero-beta-D-manno-Heptose 1-phosphate. D-glycero-beta-D-manno-Heptose 1,7-bisphosphate + H2O <=> D-glycero-beta-D-manno-Heptose 1-phosphate + Orthophosphate (R05647, EC 3.1.3.82). Catalysed by D-glycero-D-manno-heptose 1,7-bisphosphate phosphatase: gmhB (dnm_037400).
(4) D-glycero-beta-D-manno-Heptose 1-phosphate => ADP-D-glycero-beta-D-manno-heptose. ATP + D-glycero-beta-D-manno-Heptose 1-phosphate <=> Diphosphate + ADP-D-glycero-beta-D-manno-heptose (R05644, EC 2.7.7.70). Catalysed by D-beta-D-heptose 7-phosphate kinase / D-beta-D-heptose 1-phosphate adenosyltransferase: hldE; D-glycero-beta-D-manno-heptose 1-phosphate adenylyltransferase: dnm_056430.
(5) ADP-D-glycero-beta-D-manno-heptose => ADP-L-glycero-beta-D-manno-heptose. Reaction R05176. No gene is listed for this step.

[GDP-D-Rha4N biosynthesis, Fru-6P => GDP-D-Rha4N (module M01006, partly present)]
(1) D-Fructose 6-phosphate <=> D-Mannose 6-phosphate. D-Mannose 6-phosphate <=> D-Fructose 6-phosphate (R00772, EC 5.3.1.8). Catalysed by mannose-6-phosphate isomerase: manA (dnm_045760).
(2) D-Mannose 6-phosphate <=> D-Mannose 1-phosphate (R01818, EC 5.4.2.8). Catalysed by phosphomannomutase / phosphoglucomutase: algC (dnm_045380).
(3) D-Mannose 1-phosphate => GDP-mannose. Reaction R00885. No gene is listed for this step.
(4) GDP-mannose => GDP-4-dehydro-6-deoxy-D-mannose. Reaction R00888 (gmd), as in step 1 of module M01016.
(5) GDP-4-dehydro-6-deoxy-D-mannose => GDP-4-amino-4,6-dideoxy-alpha-D-mannose. Reaction R10460. No gene is listed for this step.

[UDP-Glc biosynthesis, Glc => UDP-Glc (module M00549, partly present)]
(1) alpha-D-Glucose => alpha-D-Glucose 6-phosphate. Reaction R01786 or R02189. No gene is listed for this step.
(2) alpha-D-Glucose 6-phosphate => D-Glucose 1-phosphate. D-Glucose 1-phosphate <=> alpha-D-Glucose 6-phosphate (R00959, EC 5.4.2.2). Catalysed by phosphomannomutase / phosphoglucomutase: algC.
(3) D-Glucose 1-phosphate => UDP-glucose. UTP + D-Glucose 1-phosphate <=> Diphosphate + UDP-glucose (R00289, EC 2.7.7.9). Catalysed by UTP--glucose-1-phosphate uridylyltransferase: dnm_084400.

[GDP-DDmanHep biosynthesis, sedoheptulose-7P => GDP-DDmanHep (module M01028, partly present)]
(1) Sedoheptulose 7-phosphate <=> D-glycero-alpha-D-manno-Heptose 7-phosphate (R09769, EC 5.3.1.28). Catalysed by D-sedoheptulose 7-phosphate isomerase: dnm_039220, gmhA.
(2) D-glycero-alpha-D-manno-Heptose 7-phosphate => D-glycero-alpha-D-manno-Heptose 1,7-bisphosphate. Reaction R09770. No gene is listed for this step.
(3) D-glycero-alpha-D-manno-Heptose 1,7-bisphosphate => D-glycero-alpha-D-manno-Heptose 1-phosphate. D-glycero-alpha-D-manno-Heptose 1,7-bisphosphate + H2O <=> D-glycero-alpha-D-manno-Heptose 1-phosphate + Orthophosphate (R09771, EC 3.1.3.83). Catalysed by D-glycero-D-manno-heptose 1,7-bisphosphate phosphatase: gmhB.
(4) D-glycero-alpha-D-manno-Heptose 1-phosphate => GDP-D-glycero-alpha-D-manno-heptose. Reaction R09772. No gene is listed for this step.

[Further reactions]
* UDP-2-acetamido-2-deoxy-alpha-D-ribo-hex-3-uluronate => UDP-2-acetamido-3-amino-2,3-dideoxy-alpha-D-glucuronate. UDP-2-acetamido-2-deoxy-alpha-D-ribo-hex-3-uluronate + L-Glutamate <=> UDP-2-acetamido-3-amino-2,3-dideoxy-alpha-D-glucuronate + 2-Oxoglutarate (R10141, EC 2.6.1.98). Catalysed by UDP-2-acetamido-2-deoxy-ribo-hexuluronate aminotransferase: dnm_049770.
* UDP-glucuronate => UDP-D-xylose. UDP-glucuronate <=> UDP-D-xylose + CO2 (R01384, EC 4.1.1.35). Catalysed by UDP-glucuronate decarboxylase: dnm_039590, dnm_039640, dnm_091810.
* UDP-N-acetyl-alpha-D-glucosamine <=> UDP-N-acetyl-D-mannosamine (R00420, EC 5.1.3.14). Catalysed by UDP-N-acetylglucosamine 2-epimerase (non-hydrolysing): wecB1 (dnm_008230).
* UDP-glucose <=> UDP-alpha-D-galactose (R00291, EC 5.1.3.2). Catalysed by UDP-glucose 4-epimerase: galE (dnm_047080).
* alpha-D-Glucose 6-phosphate <=> D-Fructose 6-phosphate (R13199, EC 5.3.1.9). Catalysed by glucose-6-phosphate isomerase: pgi (dnm_052480).
* UDP-glucose => UDP-6-sulfoquinovose. UDP-glucose + Sulfite <=> UDP-6-sulfoquinovose + H2O (R05775, EC 3.13.1.1). Catalysed by UDP-sulfoquinovose synthase: dnm_097180.

[Modules complete in this genome]
* CMP-KDO biosynthesis, ribulose-5P => CMP-KDO (M00063)
* dTDP-L-Rha biosynthesis, Glc-1P => dTDP-L-Rha (M00793)
* UDP-L-FucNAc biosynthesis, UDP-GlcNAc => UDP-L-FucNAc (M00923)
* UDP-GlcNAc biosynthesis, prokaryotes, Fru-6P => UDP-GlcNAc (M00909)
* UDP-MurNAc biosynthesis, Fru-6P => UDP-MurNAc (M00995)
* GDP-L-Fuc biosynthesis, GDP-Man => GDP-L-Fuc (M01016)
* UDP-GlcA/GalA biosynthesis, UDP-Glc => UDP-GlcA => UDP-GalA (M00999)
